Path2Models BMID000000142156: Polyketide sugar unit biosynthesis
Organism: Salmonella paratyphi B (strain ATCC BAA-1250 / SPB7)
4 reactions and 11 genes.
The model assigns no subsystems; reactions are grouped by the KEGG pathway of their KEGG reaction, so a group may be only a fragment of its pathway. Arrows are two-way because the pipeline did not curate directions.

reaction | equation | compartment | EC | gene rule | PMID
dTDP-6-deoxy-L-talose:NADP+ 4-oxidoreductase | H(+) + dTDP-4-dehydro-6-deoxy-L-mannose(2-) + NADPH <-> NADP(+) + dTDP-6-deoxy-beta-L-mannose | intracellular | 1.1.1.133, 1.1.1.134 | SPAB_00934 or MetaCyc_GH9O_932_MONOMER | -
dTDP-4-dehydro-6-deoxy-D-glucose 3,5-epimerase | dTDP-4-dehydro-6-deoxy-L-mannose(2-) <-> dTDP-4-dehydro-6-deoxy-alpha-D-glucose | intracellular | 5.1.3.13 | SPAB_00936 or MetaCyc_GH9O_934_MONOMER | -
dTDPglucose 4,6-hydro-lyase | H2O + dTDP-4-dehydro-6-deoxy-alpha-D-glucose <-> dTDP-alpha-D-glucose | intracellular | 4.2.1.46 | SPAB_00933 or SPAB_04867 or MetaCyc_GH9O_931_MONOMER or MetaCyc_GH9O_4857_MONOMER | -
dTTP:alpha-D-glucose-1-phosphate thymidylyltransferase | H(+) + diphosphate(3-) + dTDP-alpha-D-glucose <-> H(+) + dTTP(3-) + alpha-D-glucose 1-phosphate(2-) | intracellular | 2.7.7.24, 2.7.7.33 | SPAB_00935 or SPAB_04868 or MetaCyc_GH9O_4858_MONOMER | -